Path2Models BMID000000142729: Betalain biosynthesis
Organism: Mycobacterium canettii CIPT 140070008
1 reaction and 1 gene.
The model assigns no subsystems; reactions are grouped by the KEGG pathway of their KEGG reaction, so a group may be only a fragment of its pathway. Arrows are two-way because the pipeline did not curate directions.

1. S-Adenosyl-L-methionine:catechol O-methyltransferase, EC 2.1.1.6
   H(+) + S-adenosyl-L-homocysteine + 3-methoxytyramine ⇌ S-adenosyl-L-methionine + dopamine  (intracellular)
   Genes: BN43_30823
   KEGG R04301